One subsystem of iCN1361 (SBRCNottingham/CnecatorGSM), a genome-scale metabolic model of Cupriavidus necator H16: 3 reactions and 13 genes.
The model file names no subsystems; reactions are grouped by the subsystem or pathway that their identifiers have in BiGG, VMH, KEGG or MetaCyc, so a group may be only a fragment of its pathway.

1. ADENPHOSPHOR-RXN, EC 2.4.2.1
   adenosine + phosphate <-> adenine + α-D-ribose-1-phosphate  (cytosol)
   Rhea 27645; KEGG R01561

2. NAD-KIN-RXN, EC 2.7.1.23
   ATP + NAD+ <-> ADP + NADP+ + H+  (cytosol)
   Genes: h16_A1132 [H16_A1132]
   Rhea 18630; KEGG R00104

3. NICOTINAMID-RXN, EC 3.5.1.19
   nicotinamide + H2O <-> ammonium + nicotinate  (cytosol)
   Genes: h16_B0529 [H16_B0529] or h16_B0883 [H16_B0883] or h16_B1172 [H16_B1172] or h16_B2013 [H16_B2013] or h16_B2126 [H16_B2126] or h16_B2498 [H16_B2498] or thiJ [H16_A0394] or h16_A1544 [H16_A1544] or h16_A1732 [H16_A1732] or h16_A2214 [H16_A2214] or h16_A2496 [H16_A2496] or pncA [H16_A1527]
   Rhea 14546; KEGG R01268

Genes: h16_A1132, h16_B0529, h16_B0883, h16_B1172, h16_B2013, h16_B2126, h16_B2498, thiJ, h16_A1544, h16_A1732, h16_A2214, h16_A2496, pncA

Subsystem: NAD Biosynthesis